GCA_006742065.1 (dienerlab/2026_strain_course): formaldehyde oxidation I
Organism: an organism or community that the file does not name
5 reactions and 3 genes.

1. D-glucose-6-phosphate aldose-ketose-isomerase, EC 5.3.1.9
   D-glucose-6-phosphate <-> D-fructose-6-phosphate  (cytosol)
   Genes: AP019716_1_335 or AP019716_1_3446

2. beta-D-Glucose 6-phosphate ketol-isomerase, EC 5.3.1.9
   beta-D-Glucose 6-phosphate <-> D-fructose-6-phosphate  (cytosol)
   Genes: AP019716_1_335 or AP019716_1_3446

3. 6-Phospho-D-glucono-1,5-lactone lactonohydrolase, EC 3.1.1.31
   H2O + 6-phospho-D-glucono-1-5-lactone -> H+ + 6-Phospho-D-gluconate  (cytosol)
   Genes: AP019716_1_938

4. alpha-D-Glucose 6-phosphate ketol-isomerase, EC 5.3.1.9
   D-glucose-6-phosphate <-> beta-D-Glucose 6-phosphate  (cytosol)
   Genes: AP019716_1_335 or AP019716_1_3446

5. alpha-D-Glucose 6-phosphate ketol-isomerase, EC 5.3.1.9
   6-O-phosphonato-alpha-D-glucopyranose <-> 6-O-phosphonato-beta-D-fructofuranose  (cytosol)
   Genes: AP019716_1_335 or AP019716_1_3446